One subsystem of AGORA2 Proteus mirabilis HI4320, a genome-scale metabolic model of Proteus mirabilis HI4320, version 2.01: 32 reactions and 28 genes.
Reactions are grouped by the subsystem they have in other AGORA2 strains.

1. acyl-CoA dehydrogenase (Isobutiryl-CoA), EC 1.3.8.1
   2 isobutyryl-CoA(4-) + O2 => 2 2-Methylprop-2-enoyl-CoA + 2 H2O  (cytoplasm)
   Genes: fadE

2. L-2-aminohexanedioate:L-cysteine:L-valine ligase (AMP-forming, valine-inverting)
   L-2-aminoadipate(1-) + 3 ATP + L-cysteine + H2O + L-valine <=> 3 AMP + delta(L-2-Aminoadipyl)-L-cysteinyl-D-valine + 3 H+ + 3 Diphosphate  (cytoplasm)
   Genes: gshB

3. (2S)-alpha-Leucine 2,3-aminomutase
   L-leucine <=> (3R)-beta-Leucine  (cytoplasm)
   Genes: PMI_RS08570 or PMI_RS08570

4. dihydroxy-acid dehydratase (2,3-dihydroxy-3-methylbutanoate), EC 4.2.1.9
   (R)-2,3-Dihydroxy-3-methylbutanoate => 3-methyl-2-oxobutanoate + H2O  (cytoplasm)
   Genes: 529507.6.3228.peg

5. 3-methyl-2-oxobutanoate synthase, EC 2.3.3.13, 4.1.3.12
   3-Carboxy-3-hydroxy-4-methylpentanoate + CoA + H+ <=> 3-methyl-2-oxobutanoate + Acetyl-CoA + H2O  (cytoplasm)
   Genes: 529507.6.2033.peg

6. Valine Transaminase, EC 2.6.1.42, 2.6.1.6
   2-Oxoglutarate + L-valine <=> 3-methyl-2-oxobutanoate + L-glutamate  (cytoplasm)
   Genes: 529507.6.3227_18.peg

7. Valine-pyruvate aminotransferase, reversible, EC 2.6.1.66
   Pyruvate + L-valine <=> 3-methyl-2-oxobutanoate + L-alanine  (cytoplasm)
   Genes: 529507.6.2783.peg

8. Isoleucine Transaminase, EC 2.6.1.42
   2-Oxoglutarate + L-isoleucine <=> 3-methyl-2-oxopentanoate + L-glutamate  (cytoplasm)
   Genes: 529507.6.3227_18.peg

9. 2-oxoisovalerate dehydrogenase (acylating; 3-methyl-2-oxopentanoate), EC 1.2.1.25
   3-methyl-2-oxopentanoate + CoA + NAD+ => 2-methylbutanoyl-CoA(4-) + CO2 + NADH  (cytoplasm)

10. (S)-2-methylbutanoyl-CoA:oxygen 2,3-oxidoreductase, EC 1.3.8.1
   2 2-methylbutanoyl-CoA(4-) + O2 => 2 2-methylcrotonoyl-CoA(4-) + 2 H2O  (cytoplasm)
   Genes: fadE

11. Leucine Transaminase, EC 2.6.1.42, 2.6.1.6, 2.6.1.67
   2-Oxoglutarate + L-leucine <=> 4-methyl-2-oxopentanoate + L-glutamate  (cytoplasm)
   Genes: 529507.6.3227_18.peg

12. 2-oxoisovalerate dehydrogenase (acylating; 4-methyl-2-oxopentaoate), EC 1.2.1.25
   4-methyl-2-oxopentanoate + CoA + NAD+ <=> CO2 + Isovaleryl-CoA + NADH  (cytoplasm)

13. 3 hydroxyisobutyrate dehydrogenase, EC 1.1.1.31
   3-hydroxy-2-methylpropanoate + NAD+ => 2-methyl-3-oxopropanoate + H+ + NADH  (cytoplasm)
   Genes: fadJ or fadB

14. (2R,3S)-3-methylmalate:NAD+ oxidoreductase
   D-erythro-3-Methylmalate + NAD+ => 2-Oxobutanoate + CO2 + NADH  (cytoplasm)
   Genes: 529507.6.2034.peg

15. (S)-2-Aceto-2-hydroxybutanoate pyruvate-lyase (carboxylating), EC 2.2.1.6
   2-Oxobutanoate + Hydroxy ethyl Thiamin diphosphate <=> (S)-2-Aceto-2-hydroxybutanoate + Thiamine diphosphate  (cytoplasm)
   Genes: 529507.6.3225_6.peg or 529507.6.3226_7.peg or 529507.6.3439_6.peg or 529507.6.3440_7.peg

16. (S)-2-Aceto-2-hydroxybutanoate isomerase, EC 1.1.1.86, 5.4.99.3
   (S)-2-Aceto-2-hydroxybutanoate <=> (R)-3-Hydroxy-3-methyl-2-oxopentanoate  (cytoplasm)
   Genes: ilvC or ilvC or ilvC or ilvC

17. (R)-2,3-Dihydroxy-3-methylpentanoate:NADP+ oxidoreductase, EC 1.1.1.86
   (R)-2,3-Dihydroxy-3-methylpentanoate + NADP+ <=> (R)-3-Hydroxy-3-methyl-2-oxopentanoate + H+ + NADPH  (cytoplasm)
   Genes: ilvC or ilvC or ilvC or ilvC

18. ketol-acid reductoisomerase (2-Acetolactate), EC 1.1.1.86
   (S)-2-Aceto-2-hydroxybutanoate + H+ + NADPH <=> (R)-2,3-Dihydroxy-3-methylpentanoate + NADP+  (cytoplasm)
   Genes: 529507.6.3231.peg

19. Dihydroxy-acid dehydratase (2,3-dihydroxy-3-methylpentanoate), EC 4.2.1.9
   (R)-2,3-Dihydroxy-3-methylpentanoate => 3-methyl-2-oxopentanoate + H2O  (cytoplasm)
   Genes: 529507.6.3228.peg

20. pyruvatethiamin diphosphate acetaldehydetransferase, EC 2.2.1.6
   H+ + Pyruvate + Thiamine diphosphate => CO2 + Hydroxy ethyl Thiamin diphosphate  (cytoplasm)
   Genes: PMI_RS04150 or PMI_RS01075 or ((ilvB or ilvG) and (ilvM or ilvN)) or alsS or aceE or alsS or ilvB or PMI_RS04150 or PMI_RS01075

21. 2-Acetolactate pyruvate-lyase (carboxylating), EC 2.2.1.6
   (S)-2-Acetolactate + Thiamine diphosphate <=> Hydroxy ethyl Thiamin diphosphate + Pyruvate  (cytoplasm)
   Genes: 529507.6.3225_6.peg or 529507.6.3226_7.peg or 529507.6.3439_6.peg or 529507.6.3440_7.peg

22. acetolactate synthase, EC 2.2.1.6
   H+ + 2 Pyruvate => (S)-2-Acetolactate + CO2  (cytoplasm)
   Genes: alsS or ilvB

23. (S)-2-Acetolactate isomerase, EC 5.4.99.3, 1.1.1.86
   (S)-2-Acetolactate <=> 2-Oxo-3-hydroxyisovalerate  (cytoplasm)
   Genes: 529507.6.3231.peg

24. ketol-acid reductoisomerase (2,3-dihydroxy-3-methylbutanoate), EC 1.1.1.86
   (R)-2,3-Dihydroxy-3-methylbutanoate + NADP+ <=> 2-Oxo-3-hydroxyisovalerate + H+ + NADPH  (cytoplasm)
   Genes: 529507.6.3231.peg

25. ketol-acid reductoisomerase (2,3-dihydroxy-3-methylbutanoate), EC 1.1.1.86
   (R)-2,3-Dihydroxy-3-methylbutanoate + NADP+ <=> (S)-2-Acetolactate + H+ + NADPH  (cytoplasm)
   Genes: 529507.6.3231.peg

26. Lipoamide synthase, EC 1.2.4.1
   S-Acetyldihydrolipoamide + Thiamine diphosphate => Hydroxy ethyl Thiamin diphosphate + lipoamide  (cytoplasm)
   Genes: aceE

27. 3-isopropylmalate dehydrogenase (EC 1.1.1.85)
   3-Carboxy-2-hydroxy-4-methylpentanoate + NAD+ <=> 3-Carboxy-4-methyl-2-oxopentanoate + H+ + NADH  (cytoplasm)
   Genes: 529507.6.2034.peg

28. 2-Oxo-4-methyl-3-carboxypentanoate decarboxylation, EC 1.1.1.85
   3-Carboxy-4-methyl-2-oxopentanoate + H+ => 4-methyl-2-oxopentanoate + CO2  (cytoplasm)

29. 3-isopropylmalate dehydratase, EC 4.2.1.33
   3-Carboxy-2-hydroxy-4-methylpentanoate <=> 2-Isopropylmaleate + H2O  (cytoplasm)
   Genes: 529507.6.2035_15.peg or 529507.6.2036_16.peg

30. 2-isopropylmalate hydratase, EC 4.2.1.33
   2-Isopropylmaleate + H2O <=> 3-Carboxy-3-hydroxy-4-methylpentanoate  (cytoplasm)
   Genes: 529507.6.2035_15.peg or 529507.6.2036_16.peg

31. 2-Methylacetyl-CoA thiolase, EC 2.3.1.16
   2-methylacetoacetyl-CoA(4-) + CoA => Acetyl-CoA + Propanoyl-CoA  (cytoplasm)
   Genes: fadA or fadI

32. (2R,3S)-2-methylmalyl-CoA hydro-lyase (2-methylfumaryl-CoA-forming)
   L-erythro-3-Methylmalyl-CoA <=> H2O + H+ + Mesaconyl-CoA  (cytoplasm)
   Genes: fadJ or fadB

Subsystem: Valine, leucine, and isoleucine metabolism